anandamide biosynthesis II in Isoalcanivorax pacificus
Subsystem of Alcanivorax-pacificus (paromita98/RECONSTRUCTION-OF-GENOME-SCALE-METABOLIC-MODEL), a genome-scale metabolic model of Isoalcanivorax pacificus. It holds 82 reactions and 2 genes.

1. 3-sn-phosphatidate phosphohydrolase, EC 3.1.3.4
   H2O + Sphinganine 1-phosphate => Phosphate + Sphinganine  (cytosol)

2. 3-sn-phosphatidate phosphohydrolase, EC 3.1.3.4
   H2O + Sphingosine 1-phosphate => Phosphate + H+ + Sphingoid  (cytosol)

3. 3-sn-phosphatidate phosphohydrolase, EC 3.1.3.4
   H2O + Ceramide phosphate => Phosphate + H+ + Ceramide  (cytosol)

4. Plasmenylcholine 2-acylhydrolase, EC 3.1.1.4
   H2O + Plasmenylcholine <=> H+ + 1-Alkenylglycerophosphocholine + Alkanate  (cytosol)

5. Plasmenylcholine 2-acylhydrolase, EC 3.1.1.4
   H2O + Plasmenylcholine <=> H+ + Carboxylic acid + 1-Alkenylglycerophosphocholine  (cytosol)

6. Phosphatidylcholine 2-acylhydrolase, EC 3.1.1.4
   H2O + Lecithin <=> H+ + Carboxylic acid + 2-Lysolecithin  (cytosol)

7. Plasmenylethanolamine 2-acylhydrolase, EC 3.1.1.4
   H2O + Plasmenylethanolamine <=> H+ + Carboxylic acid + 1-Alkenylglycerophosphoethanolamine  (cytosol)

8. Plasmanylcholine 2-acylhydrolase, EC 3.1.1.4
   H2O + 1-Radyl-2-acyl-sn-glycero-3-phosphocholine <=> H+ + Carboxylic acid + 1-Alkyl-sn-glycero-3-phosphocholine  (cytosol)

9. 1-Alkyl-2-acyl-sn-glycero-3-phosphate phosphohydrolase, EC 3.1.3.4
   H2O + 2-Acyl-1-alkyl-sn-glycero-3-phosphate => Phosphate + H+ + 1-Alkyl-2-acylglycerol  (cytosol)

10. rxn07266, EC 2.7.8.2, 2.7.8.16
   CDPcholine + 1-Alkyl-2-acylglycerol <=> H+ + CMP + 1-Radyl-2-acyl-sn-glycero-3-phosphocholine  (cytosol)

11. CDP-choline:1-alkyl-2-acetylglycerol cholinephosphotransferase, EC 2.7.8.2, 2.7.8.16
   CDPcholine + 1-Alkyl-2-acetyl-sn-glycerol <=> H+ + CMP + 2-Acetyl-1-alkyl-sn-glycero-3-phosphocholine  (cytosol)

12. Phospholipase A2 (phosphatidylethanolamine, n-C12:0) (periplasm), EC 3.1.1.4
   H2O + phosphatidylethanolamine didodecanoyl => H+ + ddca + 1-Acyl-sn-glycero-3-phosphoethanolamine dodecanoyl  (cytosol)

13. Phospholipase A2 (phosphatidylethanolamine, n-C14:0) (periplasm), EC 3.1.1.4
   H2O + phosphatidylethanolamine ditetradecanoyl => H+ + Myristic acid + 1-Acyl-sn-glycero-3-phosphoethanolamine tetradecanoyl  (cytosol)

14. Phospholipase A2 (phosphatidylethanolamine, n-C14:1) (periplasm), EC 3.1.1.4
   H2O + phosphatidylethanolamine ditetradec-7-enoyl => H+ + tetradecenoate + 1-Acyl-sn-glycero-3-phosphoethanolamine tetradec-7-enoyl  (cytosol)

15. Phospholipase A2 (phosphatidylethanolamine, n-C16:0) (periplasm), EC 3.1.1.4
   H2O + phosphatidylethanolamine dihexadecanoyl => H+ + Palmitate + 1-Acyl-sn-glycero-3-phosphoethanolamine hexadecanoyl  (cytosol)

16. Phospholipase A2 (phosphatidylethanolamine, n-C16:1) (periplasm), EC 3.1.1.4
   H2O + phosphatidylethanolamine dihexadec-9enoyl => H+ + hexadecenoate + 1-Acyl-sn-glycero-3-phosphoethanolamine hexadec-9-enoyl  (cytosol)

17. Phospholipase A2 (phosphatidylethanolamine, n-C18:1) (periplasm), EC 3.1.1.4
   H2O + phosphatidylethanolamine dioctadec-11-enoyl => H+ + octadecenoate + L-2-Lysophosphatidylethanolamine  (cytosol)

18. Phospholipase A2 (phosphatidylglycerol, n-C12:0) (periplasm), EC 3.1.1.4
   H2O + Phosphatidylglycerol didodecanoyl => H+ + ddca + 1-Acyl-sn-glycero-3-phosphoglycerol dodecanoyl  (cytosol)

19. Phospholipase A2 (phosphatidylglycerol, n-C14:0) (periplasm), EC 3.1.1.4
   H2O + Phosphatidylglycerol ditetradecanoyl => H+ + Myristic acid + 1-Acyl-sn-glycero-3-phosphoglycerol tetradecanoyl  (cytosol)

20. Phospholipase A2 (phosphatidylglycerol, n-C14:1) (periplasm), EC 3.1.1.4
   H2O + Phosphatidylglycerol ditetradec-7-enoyl => H+ + tetradecenoate + 1-Acyl-sn-glycero-3-phosphoglycerol tetradec-7-enoyl  (cytosol)

21. Phospholipase A2 (phosphatidylglycerol, n-C16:0) (periplasm), EC 3.1.1.4
   H2O + Phosphatidylglycerol dihexadecanoyl => H+ + Palmitate + 1-Acyl-sn-glycero-3-phosphoglycerol hexadecanoyl  (cytosol)

22. Phospholipase A2 (phosphatidylglycerol, n-C16:1) (periplasm), EC 3.1.1.4
   H2O + Phosphatidylglycerol dihexadec-9-enoyl => H+ + hexadecenoate + 1-Acyl-sn-glycero-3-phosphoglycerol hexadec-9-enoyl  (cytosol)

23. Phospholipase A2 (phosphatidylglycerol, n-C18:0) (periplasm), EC 3.1.1.4
   H2O + Phosphatidylglycerol dioctadecanoyl => H+ + ocdca + 1-Acyl-sn-glycero-3-phosphoglycerol octadecanoyl  (cytosol)

24. Phospholipase A2 (phosphatidylglycerol, n-C18:1) (periplasm), EC 3.1.1.4
   H2O + Phosphatidylglycerol dioctadec-11-enoyl => H+ + octadecenoate + 1-Acyl-sn-glycero-3-phosphoglycerol octadec-11-enoyl  (cytosol)

25. phosphatidate phosphatase, EC 3.1.3.4
   H2O + (2R)-2,3-bis(hexadecanoyloxy)propyl phosphate => Phosphate + (2S)-3-hydroxypropane-1,2-diyl dihexadecanoate  (cytosol)

26. CDP-choline:1,2-diacyl-sn-glycerol cholinephosphotransferase, EC 2.7.8.2, 2.7.8.16
   1,2-Diacyl-sn-glycerol + CDPcholine => H+ + CMP + Lecithin  (cytosol)

27. 1,2-Diacyl-sn-glycerol 3-phosphate phosphohydrolase, EC 3.1.3.4
   H2O + 1,2-diacyl-sn-glycerol 3-phosphate => Phosphate + H+ + 1,2-Diacyl-sn-glycerol  (cytosol)

28. CMP-N-trimethyl-2-aminoethylphosphonate:1,2-diacylglycerol cholinephosphotransferase, EC 2.7.8.2, 2.7.8.16
   1,2-Diacyl-sn-glycerol + CMP-2-trimethylaminoethylphosphonate <=> H+ + CMP + Diacylglyceryl-2-trimethylaminoethylphosphonate  (cytosol)

29. Acyl-CoA:2-acyl-sn-glycerol-3-phosphate O-acyltransferase, EC 2.3.1.51
   Acyl-CoA + 2-Acyl-sn-glycerol 3-phosphate => H+ + CoA + 1,2-diacyl-sn-glycerol 3-phosphate  (cytosol)
   Genes: NZ_CP004387_1_8417_7716

30. Acyl-CoA:sn-glycerol-3-phosphate 2-O-acyltransferase, EC 2.3.1.15
   Glycerol-3-phosphate + Acyl-CoA => CoA + 2-Acyl-sn-glycerol 3-phosphate  (cytosol)
   Genes: NZ_CP004387_1_2777676_2780045

31. 1-tetradecanoyl-sn-glycerol 3-phosphate O-acyltransferase (n-C12:0), EC 2.3.1.51
   H+ + Dodecanoyl-ACP + 1-dodecanoyl-sn-glycerol 3-phosphate => ACP + 1,2-didodecanoyl-sn-glycerol 3-phosphate  (cytosol)
   Genes: NZ_CP004387_1_8417_7716

32. 1-tetradecanoyl-sn-glycerol 3-phosphate O-acyltransferase (n-C14:0), EC 2.3.1.51
   H+ + Myristoyl-ACP + 1-tetradecanoyl-sn-glycerol 3-phosphate <=> ACP + 1,2-ditetradecanoyl-sn-glycerol 3-phosphate  (cytosol)
   Genes: NZ_CP004387_1_8417_7716

33. glycerol-3-phosphate acyltransferase (C14:0), EC 2.3.1.15
   Glycerol-3-phosphate + Myristoyl-ACP <=> ACP + 1-tetradecanoyl-sn-glycerol 3-phosphate  (cytosol)
   Genes: NZ_CP004387_1_2777676_2780045

34. myristoyl-1-acylglycerol-3-phosphate O-acyltransferase, EC 2.3.1.51
   H+ + Myristoyl-CoA + 1-tetradecanoyl-sn-glycerol 3-phosphate => CoA + 1,2-ditetradecanoyl-sn-glycerol 3-phosphate  (cytosol)
   Genes: NZ_CP004387_1_8417_7716

35. Phosphatidate phosphatase (n-C14:0), EC 3.1.3.4
   H2O + 1,2-ditetradecanoyl-sn-glycerol 3-phosphate => Phosphate + H+ + 1,2-Diacyl-sn-glycerol ditetradecanoyl  (cytosol)

36. Phospholipase A2 (phosphatidate, n-C14:0) (periplasm), EC 3.1.1.4
   H2O + 1,2-ditetradecanoyl-sn-glycerol 3-phosphate => 2 H+ + Myristic acid + 1-tetradecanoyl-sn-glycerol 3-phosphate  (cytosol)

37. Phosphatidate phosphatase (n-C12:0), EC 3.1.3.4
   H2O + 1,2-didodecanoyl-sn-glycerol 3-phosphate => Phosphate + H+ + 1,2-Diacyl-sn-glycerol didodecanoyl  (cytosol)

38. Phospholipase A2 (phosphatidate, n-C12:0) (periplasm), EC 3.1.1.4
   H2O + 1,2-didodecanoyl-sn-glycerol 3-phosphate => 2 H+ + ddca + 1-dodecanoyl-sn-glycerol 3-phosphate  (cytosol)

39. 1-tetradec-7-enoyl-sn-glycerol 3-phosphate O-acyltransferase (n-C14:1), EC 2.3.1.51
   Tetradecenoyl-ACP + 1-tetradec-7-enoyl-sn-glycerol 3-phosphate => ACP + 1,2-ditetradec-7-enoyl-sn-glycerol 3-phosphate  (cytosol)
   Genes: NZ_CP004387_1_8417_7716

40. Phosphatidate phosphatase (n-C14:1), EC 3.1.3.4
   H2O + 1,2-ditetradec-7-enoyl-sn-glycerol 3-phosphate => Phosphate + H+ + 1,2-Diacyl-sn-glycerol ditetradec-7-enoyl  (cytosol)

41. Phospholipase A2 (phosphatidate, n-C14:1) (periplasm), EC 3.1.1.4
   H2O + 1,2-ditetradec-7-enoyl-sn-glycerol 3-phosphate => H+ + 1-tetradec-7-enoyl-sn-glycerol 3-phosphate + tetradecenoate  (cytosol)

42. 1-hexadecanoyl-sn-glycerol 3-phosphate O-acyltransferase (n-C16:0), EC 2.3.1.51
   Palmitoyl-ACP + 1-hexadecanoyl-sn-glycerol 3-phosphate => ACP + 1,2-dihexadecanoyl-sn-glycerol 3-phosphate  (cytosol)
   Genes: NZ_CP004387_1_8417_7716

43. Phosphatidate phosphatase (n-C16:0), EC 3.1.3.4
   H2O + 1,2-dihexadecanoyl-sn-glycerol 3-phosphate => Phosphate + H+ + 1,2-Diacyl-sn-glycerol dihexadecanoyl  (cytosol)

44. Phospholipase A2 (phosphatidate, n-C16:0) (periplasm), EC 3.1.1.4
   H2O + 1,2-dihexadecanoyl-sn-glycerol 3-phosphate => H+ + Palmitate + 1-hexadecanoyl-sn-glycerol 3-phosphate  (cytosol)

45. glycerol-3-phosphate: acyl-coa acyltransferase (16:0), EC 2.3.1.15
   CoA + 1-hexadecanoyl-sn-glycerol 3-phosphate => H+ + Glycerol-3-phosphate + Palmitoyl-CoA  (cytosol)
   Genes: NZ_CP004387_1_2777676_2780045

46. glycerol-3-phosphate acyltransferase (C12:0), EC 2.3.1.15
   Glycerol-3-phosphate + Dodecanoyl-ACP => ACP + 1-dodecanoyl-sn-glycerol 3-phosphate  (cytosol)
   Genes: NZ_CP004387_1_2777676_2780045

47. glycerol-3-phosphate acyltransferase (C14:1), EC 2.3.1.15
   H+ + Glycerol-3-phosphate + Tetradecenoyl-ACP => ACP + 1-tetradec-7-enoyl-sn-glycerol 3-phosphate  (cytosol)
   Genes: NZ_CP004387_1_2777676_2780045

48. glycerol-3-phosphate acyltransferase (C16:0), EC 2.3.1.15
   H+ + Glycerol-3-phosphate + Palmitoyl-ACP => ACP + 1-hexadecanoyl-sn-glycerol 3-phosphate  (cytosol)
   Genes: NZ_CP004387_1_2777676_2780045

49. palmitoyl-1-acylglycerol-3-phosphate O-acyltransferase, EC 2.3.1.51
   Palmitoyl-CoA + 1-hexadecanoyl-sn-glycerol 3-phosphate => CoA + 1,2-dihexadecanoyl-sn-glycerol 3-phosphate  (cytosol)
   Genes: NZ_CP004387_1_8417_7716

50. glycerol-3-phosphate acyltransferase (C16:1), EC 2.3.1.15
   H+ + Glycerol-3-phosphate + Hexadecenoyl-ACP => ACP + 1-hexadec-9-enoyl-sn-glycerol 3-phosphate  (cytosol)
   Genes: NZ_CP004387_1_2777676_2780045

51. 1-hexadec-7-enoyl-sn-glycerol 3-phosphate O-acyltransferase (n-C16:1), EC 2.3.1.51
   Hexadecenoyl-ACP + 1-hexadec-9-enoyl-sn-glycerol 3-phosphate => ACP + 1,2-dihexadec-9-enoyl-sn-glycerol 3-phosphate  (cytosol)
   Genes: NZ_CP004387_1_8417_7716

52. Phosphatidate phosphatase (n-C16:1), EC 3.1.3.4
   H2O + 1,2-dihexadec-9-enoyl-sn-glycerol 3-phosphate => Phosphate + H+ + 1,2-Diacyl-sn-glycerol dihexadec-9-enoyl  (cytosol)

53. Phospholipase A2 (phosphatidate, n-C16:1) (periplasm), EC 3.1.1.4
   H2O + 1,2-dihexadec-9-enoyl-sn-glycerol 3-phosphate => H+ + 1-hexadec-9-enoyl-sn-glycerol 3-phosphate + hexadecenoate  (cytosol)

54. glycerol-3-phosphate acyltransferase (C18:0), EC 2.3.1.15
   Glycerol-3-phosphate + Octadecanoyl-ACP => ACP + 1-octadecanoyl-sn-glycerol 3-phosphate  (cytosol)
   Genes: NZ_CP004387_1_2777676_2780045

55. 1-octadecanoyl-sn-glycerol 3-phosphate O-acyltransferase (n-C18:0), EC 2.3.1.51
   H+ + Octadecanoyl-ACP + 1-octadecanoyl-sn-glycerol 3-phosphate => ACP + 1,2-dioctadecanoyl-sn-glycerol 3-phosphate  (cytosol)
   Genes: NZ_CP004387_1_8417_7716

56. Phosphatidate phosphatase (n-C18:0), EC 3.1.3.4
   H2O + 1,2-dioctadecanoyl-sn-glycerol 3-phosphate => Phosphate + H+ + 1,2-Diacyl-sn-glycerol dioctadecanoyl  (cytosol)

57. Phospholipase A2 (phosphatidate, n-C18:0) (periplasm), EC 3.1.1.4
   H2O + 1,2-dioctadecanoyl-sn-glycerol 3-phosphate => 2 H+ + 1-octadecanoyl-sn-glycerol 3-phosphate + ocdca  (cytosol)

58. stearoyl-1-acylglycerol-3-phosphate O-acyltransferase, EC 2.3.1.51
   H+ + strcoa + 1-octadecanoyl-sn-glycerol 3-phosphate => CoA + 1,2-dioctadecanoyl-sn-glycerol 3-phosphate  (cytosol)
   Genes: NZ_CP004387_1_8417_7716

59. glycerol-3-phosphate acyltransferase (C18:1), EC 2.3.1.15
   H+ + Glycerol-3-phosphate + Octadecenoyl-ACP => ACP + 1-octadec-11-enoyl-sn-glycerol 3-phosphate  (cytosol)
   Genes: NZ_CP004387_1_2777676_2780045

60. 1-octadec-7-enoyl-sn-glycerol 3-phosphate O-acyltransferase (n-C18:1), EC 2.3.1.51
   Octadecenoyl-ACP + 1-octadec-11-enoyl-sn-glycerol 3-phosphate => ACP + 1,2-dioctadec-11-enoyl-sn-glycerol 3-phosphate  (cytosol)
   Genes: NZ_CP004387_1_8417_7716

61. Phosphatidate phosphatase (n-C18:1), EC 3.1.3.4
   H2O + 1,2-dioctadec-11-enoyl-sn-glycerol 3-phosphate => Phosphate + H+ + 1,2-Diacyl-sn-glycerol dioctadec-11-enoyl  (cytosol)

62. Phospholipase A2 (phosphatidate, n-C18:1) (periplasm), EC 3.1.1.4
   H2O + 1,2-dioctadec-11-enoyl-sn-glycerol 3-phosphate => H+ + 1-octadec-11-enoyl-sn-glycerol 3-phosphate + octadecenoate  (cytosol)

63. myristoyl-glycerol-3-phosphate O-acyltransferase, EC 2.3.1.15
   Glycerol-3-phosphate + Myristoyl-CoA => CoA + 1-tetradecanoyl-sn-glycerol 3-phosphate  (cytosol)
   Genes: NZ_CP004387_1_2777676_2780045

64. acyl-CoA:sn-glycerol-3-phosphate 1-O-acyltransferase, EC 2.3.1.15
   Glycerol-3-phosphate + strcoa => CoA + 1-octadecanoyl-sn-glycerol 3-phosphate  (cytosol)
   Genes: NZ_CP004387_1_2777676_2780045

65. isoheptadecanoyl-glycerol-3-phosphate O-acyltransferase, EC 2.3.1.15
   Glycerol-3-phosphate + fa11coa => CoA + 1-isoheptadecanoyl-sn-glycerol 3-phosphate  (cytosol)
   Genes: NZ_CP004387_1_2777676_2780045

66. isoheptadecanoyl-1-acylglycerol-3-phosphate O-acyltransferase, EC 2.3.1.51
   fa11coa + 1-isoheptadecanoyl-sn-glycerol 3-phosphate => H+ + CoA + 1,2-diisoheptadecanoyl-sn-glycerol 3-phosphate  (cytosol)
   Genes: NZ_CP004387_1_8417_7716

67. isoheptadecanoyl-phosphatidic acid phosphatase, EC 3.1.3.4
   H2O + 1,2-diisoheptadecanoyl-sn-glycerol 3-phosphate => Phosphate + H+ + 1,2-Diisoheptadecanoyl-sn-glycerol  (cytosol)

68. anteisoheptadecanoyl-glycerol-3-phosphate O-acyltransferase, EC 2.3.1.15
   Glycerol-3-phosphate + fa12coa => CoA + 1-anteisoheptadecanoyl-sn-glycerol 3-phosphate  (cytosol)
   Genes: NZ_CP004387_1_2777676_2780045

69. anteisoheptadecanoyl-1-acylglycerol-3-phosphate O-acyltransferase, EC 2.3.1.51
   fa12coa + 1-anteisoheptadecanoyl-sn-glycerol 3-phosphate => H+ + CoA + 1,2-dianteisoheptadecanoyl-sn-glycerol 3-phosphate  (cytosol)
   Genes: NZ_CP004387_1_8417_7716

70. anteisoheptadecanoyl-phosphatidic acid phosphatase, EC 3.1.3.4
   H2O + 1,2-dianteisoheptadecanoyl-sn-glycerol 3-phosphate => Phosphate + H+ + 1,2-Dianteisoheptadecanoyl-sn-glycerol  (cytosol)

71. isotetradecanoyl-glycerol-3-phosphate O-acyltransferase, EC 2.3.1.15
   Glycerol-3-phosphate + fa1coa => CoA + 1-isotetradecanoyl-sn-glycerol 3-phosphate  (cytosol)
   Genes: NZ_CP004387_1_2777676_2780045

72. isotetradecanoyl-1-acylglycerol-3-phosphate O-acyltransferase, EC 2.3.1.51
   fa1coa + 1-isotetradecanoyl-sn-glycerol 3-phosphate => H+ + CoA + 1,2-diisotetradecanoyl-sn-glycerol 3-phosphate  (cytosol)
   Genes: NZ_CP004387_1_8417_7716

73. isotetradecanoyl-phosphatidic acid phosphatase, EC 3.1.3.4
   H2O + 1,2-diisotetradecanoyl-sn-glycerol 3-phosphate => Phosphate + H+ + 1,2-Diisotetradecanoyl-sn-glycerol  (cytosol)

74. isopentadecanoyl-glycerol-3-phosphate O-acyltransferase, EC 2.3.1.15
   Glycerol-3-phosphate + fa3coa => CoA + 1-isopentadecanoyl-sn-glycerol 3-phosphate  (cytosol)
   Genes: NZ_CP004387_1_2777676_2780045

75. isopentadecanoyl-1-acylglycerol-3-phosphate O-acyltransferase, EC 2.3.1.51
   fa3coa + 1-isopentadecanoyl-sn-glycerol 3-phosphate => H+ + CoA + 1,2-diisopentadecanoyl-sn-glycerol 3-phosphate  (cytosol)
   Genes: NZ_CP004387_1_8417_7716

76. isopentadecanoyl-phosphatidic acid phosphatase, EC 3.1.3.4
   H2O + 1,2-diisopentadecanoyl-sn-glycerol 3-phosphate => Phosphate + H+ + 1,2-Diisopentadecanoyl-sn-glycerol  (cytosol)

77. anteisopentadecanoyl-glycerol-3-phosphate O-acyltransferase, EC 2.3.1.15
   Glycerol-3-phosphate + fa4coa => CoA + 1-anteisopentadecanoyl-sn-glycerol 3-phosphate  (cytosol)
   Genes: NZ_CP004387_1_2777676_2780045

78. anteisopentadecanoyl-1-acylglycerol-3-phosphate O-acyltransferase, EC 2.3.1.51
   fa4coa + 1-anteisopentadecanoyl-sn-glycerol 3-phosphate => H+ + CoA + 1,2-dianteisopentadecanoyl-sn-glycerol 3-phosphate  (cytosol)
   Genes: NZ_CP004387_1_8417_7716

79. anteisopentadecanoyl-phosphatidic acid phosphatase, EC 3.1.3.4
   H2O + 1,2-dianteisopentadecanoyl-sn-glycerol 3-phosphate => Phosphate + H+ + 1,2-Dianteisopentadecanoyl-sn-glycerol  (cytosol)

80. isohexadecanoyl-glycerol-3-phosphate O-acyltransferase, EC 2.3.1.15
   Glycerol-3-phosphate + fa6coa => CoA + 1-isohexadecanoyl-sn-glycerol 3-phosphate  (cytosol)
   Genes: NZ_CP004387_1_2777676_2780045

81. isohexadecanoyl-1-acylglycerol-3-phosphate O-acyltransferase, EC 2.3.1.51
   fa6coa + 1-isohexadecanoyl-sn-glycerol 3-phosphate => H+ + CoA + 1,2-diisohexadecanoyl-sn-glycerol 3-phosphate  (cytosol)
   Genes: NZ_CP004387_1_8417_7716

82. isohexadecanoyl-phosphatidic acid phosphatase, EC 3.1.3.4
   H2O + 1,2-diisohexadecanoyl-sn-glycerol 3-phosphate => Phosphate + H+ + 1,2-Diisohexadecanoyl-sn-glycerol  (cytosol)

Genes: NZ_CP004387_1_8417_7716, NZ_CP004387_1_2777676_2780045